One subsystem of Halo_GEM_v1.1 (Halo-GEM), a genome-scale metabolic model of an organism that the file does not name: 4 reactions and 4 genes.

reaction | equation | compartment | EC | gene rule | PMID
myo-inosose-2 dehydratase;scyllo-inosose dehydratase | scyllo-inosose => 3D-(3,5/4)-trihydroxycyclohexane-1,2-dione + H2O | cytosol | 4.2.1.44 | TD01GL003413 | -
3D-(3,5/4)-trihydroxycyclohexane-1,2-dione hydrolase | 3D-(3,5/4)-trihydroxycyclohexane-1,2-dione + H2O => 5-deoxy-D-glucuronate + H+ | cytosol | 3.7.1.22 | TD01GL003414 | -
5-deoxy-D-glucuronate isomerase | 5-deoxy-D-glucuronate <=> 5-dehydro-2-deoxy-D-gluconate | cytosol | 5.3.1.30 | TD01GL003422 | -
5-dehydro-2-deoxygluconokinase;5-dehydro-2-deoxy-D-gluconate kinase | ATP + 5-dehydro-2-deoxy-D-gluconate => ADP + 5-dehydro-2-deoxy-D-gluconate 6-phosphate + H+ | cytosol | 2.7.1.92 | TD01GL003415 | -

Subsystem: myo-inositol degradation I